One subsystem of Generated by homology with MetaCyc database (JunGeng/Microbiota-D3), a genome-scale metabolic model of Ruminococcaceae bacterium D16: 4 reactions and 4 genes.

1. polyisoprenyl-minor teichoic acid--peptidoglycan teichoic acid transferase
   ditrans,octacis-undecaprenyldiphospho-[(N-acetyl-beta-D-glucosaminyl)-(1,4)-]-N-acetyl-alpha-D-muramoyl-L-alanyl-gamma-D-glutamyl-meso-2,6-diaminopimeloyl-D-alanyl-D-alanine + (Glc-GalNAc-P)n-Gro-P-ManNAc-GlcNAc-PP-undecaprenol + H2O → di-trans,octa-cis-undecaprenyl phosphate + Minor-Teichoic-Bacillus-peptidoglycan + 2 H+ + di-trans,octa-cis-undecaprenyl diphosphate  (system)
   Genes: WP_147622211.1

2. undecaprenyl-phosphate N-acetylglucosaminyl 1-phosphate transferase;UDP-N-acetylglucosaminemdashundecaprenyl-phosphate N-acetylglucosaminephosphotransferase, EC 2.7.8.33
   di-trans,octa-cis-undecaprenyl phosphate + UDP-N-acetyl-alpha-D-glucosamine → N-acetyl-alpha-D-glucosaminyldiphospho-ditrans,octacis-undecaprenol + UMP  (system)
   Genes: WP_084203520.1

3. N-acetylglucosaminyldiphosphoundecaprenol N-acetyl-beta-D-mannosaminyltransferase;UDP-N-acetylmannosamine transferase, EC 2.4.1.187
   N-acetyl-alpha-D-glucosaminyldiphospho-ditrans,octacis-undecaprenol + UDP-N-acetyl-alpha-D-mannosamine → ManNAc-GlcNAc-PP-undecaprenol + H+ + UDP  (system)
   Genes: WP_008981465.1

4. UDP-N-acetylglucosamine 2-epimerase;UDP-N-acetyl glucosamine 2-epimerase, EC 5.1.3.14
   UDP-N-acetyl-alpha-D-glucosamine ⇌ UDP-N-acetyl-alpha-D-mannosamine  (system)
   Genes: WP_040649006.1

Subsystem: poly(3-O-beta-D-glucopyranosyl-N-acetylgalactosamine 1-phosphate) wall teichoic acid biosynthesis